A KEGG organism pathway
Organism: Burkholderia humptydooensis FDAARGOS_899 (Prokaryotes > Bacteria > Betaproteobacteria > Burkholderia) (part 3 of 3)
Derived from the reference map by orthology, which does not show that the pathway is active here.

[Further reactions]
beta-D-Glucose <=> beta-D-Glucose 6-phosphate. ATP + beta-D-Glucose <=> ADP + beta-D-Glucose 6-phosphate (R01600, EC 2.7.1.2). Catalysed by glucokinase: I6G56_15625.
alpha-D-Glucose <=> alpha-D-Glucose 6-phosphate. ATP + alpha-D-Glucose <=> ADP + alpha-D-Glucose 6-phosphate (R01786, EC 2.7.1.2). Catalysed by glucokinase: I6G56_15625.
D-Glucose 1-phosphate <=> alpha-D-Glucose 6-phosphate (R00959, EC 5.4.2.2). Catalysed by phosphomannomutase / phosphoglucomutase: I6G56_15990.
Butanal <=> Butanoyl-CoA. Butanal + CoA + NAD+ <=> Butanoyl-CoA + NADH + H+ (R01172, EC 1.2.1.10). Catalysed by acetaldehyde dehydrogenase: I6G56_07580, I6G56_27020.
Butanoyl-CoA <=> Crotonoyl-CoA. Butanoyl-CoA + NAD+ <=> Crotonoyl-CoA + NADH + H+ (R01171, EC 1.3.1.44). Catalysed by enoyl-[acyl-carrier protein] reductase / trans-2-enoyl-CoA reductase (NAD+): I6G56_09070.
myo-Inositol <=> 2,4,6/3,5-Pentahydroxycyclohexanone. myo-Inositol + NAD+ <=> 2,4,6/3,5-Pentahydroxycyclohexanone + NADH + H+ (R01183, EC 1.1.1.18). Catalysed by myo-inositol 2-dehydrogenase / D-chiro-inositol 1-dehydrogenase: iolG (I6G56_09225), I6G56_09230.
2,4,6/3,5-Pentahydroxycyclohexanone <=> 3D-3,5/4-Trihydroxycyclohexane-1,2-dione. 2,4,6/3,5-Pentahydroxycyclohexanone <=> 3D-3,5/4-Trihydroxycyclohexane-1,2-dione + H2O (R02782, EC 4.2.1.44). Catalysed by inosose dehydratase: iolE (I6G56_09190).
3D-3,5/4-Trihydroxycyclohexane-1,2-dione <=> 5-Deoxy-D-glucuronate. 3D-3,5/4-Trihydroxycyclohexane-1,2-dione + H2O <=> 5-Deoxy-D-glucuronate (R08603, EC 3.7.1.22). Catalysed by 3D-(3,5/4)-trihydroxycyclohexane-1,2-dione acylhydrolase (decyclizing): iolD (I6G56_09195).
5-Deoxy-D-glucuronate <=> 2-Deoxy-5-keto-D-gluconic acid (R08503, EC 5.3.1.30). Catalysed by 5-deoxy-glucuronate isomerase: iolB (I6G56_09185).
2-Deoxy-5-keto-D-gluconic acid <=> 2-Deoxy-5-keto-D-gluconic acid 6-phosphate. 2-Deoxy-5-keto-D-gluconic acid + ATP <=> 2-Deoxy-5-keto-D-gluconic acid 6-phosphate + ADP (R05661, EC 2.7.1.92). Catalysed by 5-dehydro-2-deoxygluconokinase: iolC (I6G56_09200).
Benzoyl phosphate <=> Benzoate. Benzoyl phosphate + H2O <=> Benzoate + Orthophosphate (R01421, EC 3.6.1.7). Catalysed by acylphosphatase: I6G56_30190.
Pyridoxamine <=> Pyridoxal. Pyridoxamine + H2O + Oxygen <=> Pyridoxal + Ammonia + Hydrogen peroxide (R01710, EC 1.4.3.5). Catalysed by pyridoxamine 5'-phosphate oxidase: pdxH (I6G56_05340).
Pyridoxine <=> Pyridoxal. Pyridoxine + Oxygen <=> Pyridoxal + Hydrogen peroxide (R01711, EC 1.4.3.5). Catalysed by pyridoxamine 5'-phosphate oxidase: pdxH.
L-Homoserine <=> O-Phospho-L-homoserine. ATP + L-Homoserine <=> ADP + O-Phospho-L-homoserine (R01771, EC 2.7.1.39). Catalysed by homoserine kinase type II: I6G56_26890.
O-Phospho-L-homoserine <=> L-Threonine. O-Phospho-L-homoserine + H2O <=> L-Threonine + Orthophosphate (R01466, EC 4.2.3.1). Catalysed by threonine synthase: I6G56_12180.
L-Threonine <=> Glycine. L-Threonine <=> Glycine + Acetaldehyde (R00751, EC 4.1.2.48). Catalysed by threonine aldolase: ltaE (I6G56_30660).
L-Homoserine <=> L-Aspartate 4-semialdehyde. L-Homoserine + NAD+ <=> L-Aspartate 4-semialdehyde + NADH + H+ (R01773, EC 1.1.1.3). Catalysed by homoserine dehydrogenase: I6G56_12185.
L-Homoserine <=> L-Aspartate 4-semialdehyde. L-Homoserine + NADP+ <=> L-Aspartate 4-semialdehyde + NADPH + H+ (R01775, EC 1.1.1.3). Catalysed by homoserine dehydrogenase: I6G56_12185.
L-Homoserine <=> O-Succinyl-L-homoserine. Succinyl-CoA + L-Homoserine <=> CoA + O-Succinyl-L-homoserine (R01777, EC 2.3.1.46). Catalysed by homoserine O-acetyltransferase/O-succinyltransferase: I6G56_02280.
Links 3-Hydroxy-5,9,17-trioxo-4,5:9,10-disecoandrosta-1(10),2-dien-4-oate and 3-[(3aS,4S,7aS)-7a-Methyl-1,5-dioxo-octahydro-1H-inden-4-yl]propanoate. 3-Hydroxy-5,9,17-trioxo-4,5:9,10-disecoandrosta-1(10),2-dien-4-oate + H2O <=> 3-[(3aS,4S,7aS)-7a-Methyl-1,5-dioxo-octahydro-1H-inden-4-yl]propanoate + (2Z,4Z)-2-Hydroxyhexa-2,4-dienoate (R09883, EC 3.7.1.17). Catalysed by 4,5:9,10-diseco-3-hydroxy-5,9,17-trioxoandrosta-1(10),2-diene-4-oate hydrolase: I6G56_07560.
2,4-Diketo-3-deoxy-L-fuconate <=> (S)-Lactate. 2,4-Diketo-3-deoxy-L-fuconate + H2O <=> (S)-Lactate + Pyruvate (R10691, EC 3.7.1.26). Catalysed by 2,4-didehydro-3-deoxy-L-rhamnonate hydrolase: I6G56_07615, I6G56_24015.
epsilon-Caprolactone <=> 6-Hydroxyhexanoic acid. epsilon-Caprolactone + H2O <=> 6-Hydroxyhexanoic acid (R03751, EC 3.1.1.17). Catalysed by gluconolactonase: I6G56_29445.
N-Succinyl-LL-2,6-diaminoheptanedioate <=> LL-2,6-Diaminoheptanedioate. N-Succinyl-LL-2,6-diaminoheptanedioate + H2O <=> Succinate + LL-2,6-Diaminoheptanedioate (R02734, EC 3.5.1.18). Catalysed by succinyl-diaminopimelate desuccinylase: I6G56_00110, dapE (I6G56_13105).
LL-2,6-Diaminoheptanedioate <=> meso-2,6-Diaminoheptanedioate (R02735, EC 5.1.1.7). Catalysed by diaminopimelate epimerase: dapF (I6G56_02355), dapF (I6G56_22880).
meso-2,6-Diaminoheptanedioate <=> L-Lysine. meso-2,6-Diaminoheptanedioate <=> L-Lysine + CO2 (R00451, EC 4.1.1.20). Catalysed by diaminopimelate decarboxylase: lysA (I6G56_18850).
4-Hydroxy-3-methoxy-benzaldehyde <=> Vanillate. 4-Hydroxy-3-methoxy-benzaldehyde + NAD+ + H2O <=> Vanillate + NADH + H+ (R05699, EC 1.2.1.67). Catalysed by vanillin dehydrogenase: I6G56_00145.
L-Fuculose 1-phosphate <=> (S)-Lactaldehyde + Glycerone phosphate. L-Fuculose 1-phosphate <=> Glycerone phosphate + (S)-Lactaldehyde (R02262, EC 4.1.2.17). Catalysed by L-fuculose-phosphate aldolase: I6G56_00355, I6G56_05790.
D-Fructose <=> D-Fructose 1-phosphate. Protein N(pi)-phospho-L-histidine + D-Fructose <=> Protein histidine + D-Fructose 1-phosphate (R03232, EC 2.7.1.202). Catalysed by fructose PTS system EIIBC or EIIC component: I6G56_20720.
2-Carboxy-2,5-dihydro-5-oxofuran-2-acetate <=> 3-Carboxy-cis,cis-muconate (R03307, EC 5.5.1.2). Catalysed by 3-carboxy-cis,cis-muconate cycloisomerase: I6G56_29495.
2-Carboxy-2,5-dihydro-5-oxofuran-2-acetate <=> 2-Oxo-2,3-dihydrofuran-5-acetate. 2-Carboxy-2,5-dihydro-5-oxofuran-2-acetate <=> 2-Oxo-2,3-dihydrofuran-5-acetate + CO2 (R03470, EC 4.1.1.44). Catalysed by 4-carboxymuconolactone decarboxylase: I6G56_12115, I6G56_23300, I6G56_29140, pcaC (I6G56_29505).
D-Allose 6-phosphate <=> D-Allulose 6-phosphate (R09030, EC 5.3.1.6). Catalysed by ribose 5-phosphate isomerase B: rpiB.
Geranoyl-CoA <=> 3-(4-Methylpent-3-en-1-yl)pent-2-enedioyl-CoA. ATP + Geranoyl-CoA + HCO3- <=> ADP + Orthophosphate + 3-(4-Methylpent-3-en-1-yl)pent-2-enedioyl-CoA (R03494, EC 6.4.1.5). Catalysed by geranyl-CoA carboxylase alpha subunit: I6G56_28275; geranyl-CoA carboxylase beta subunit: I6G56_28260.
3-(4-Methylpent-3-en-1-yl)pent-2-enedioyl-CoA <=> 3-Hydroxy-3-(4-methylpent-3-en-1-yl)glutaryl-CoA. 3-Hydroxy-3-(4-methylpent-3-en-1-yl)glutaryl-CoA <=> 3-(4-Methylpent-3-en-1-yl)pent-2-enedioyl-CoA + H2O (R03493, EC 4.2.1.57). Catalysed by isohexenylglutaconyl-CoA hydratase: I6G56_28270.
3-Hydroxy-3-(4-methylpent-3-en-1-yl)glutaryl-CoA <=> 7-Methyl-3-oxo-6-octenoyl-CoA. 3-Hydroxy-3-(4-methylpent-3-en-1-yl)glutaryl-CoA <=> 7-Methyl-3-oxo-6-octenoyl-CoA + Acetate (R08090, EC 4.1.3.4). Catalysed by hydroxymethylglutaryl-CoA lyase: I6G56_03120.
7-Methyl-3-oxo-6-octenoyl-CoA <=> 5-Methylhex-4-enoyl-CoA + Acetyl-CoA. 7-Methyl-3-oxo-6-octenoyl-CoA + CoA <=> 5-Methylhex-4-enoyl-CoA + Acetyl-CoA (R08091, EC 2.3.1.16). Catalysed by acetyl-CoA acyltransferase: I6G56_12450, I6G56_04440.
(2E)-5-Methylhexa-2,4-dienoyl-CoA <=> 3-Hydroxy-5-methylhex-4-enoyl-CoA. (2E)-5-Methylhexa-2,4-dienoyl-CoA + H2O <=> 3-Hydroxy-5-methylhex-4-enoyl-CoA (R08093, EC 4.2.1.17). Catalysed by enoyl-CoA hydratase: I6G56_18040; 3-hydroxyacyl-CoA dehydrogenase / enoyl-CoA hydratase / 3-hydroxybutyryl-CoA epimerase: I6G56_01810.
3-Hydroxy-5-methylhex-4-enoyl-CoA <=> 5-Methyl-3-oxo-4-hexenoyl-CoA. 3-Hydroxy-5-methylhex-4-enoyl-CoA + NAD+ <=> 5-Methyl-3-oxo-4-hexenoyl-CoA + NADH + H+ (R08094, EC 1.1.1.35). Catalysed by 3-hydroxyacyl-CoA dehydrogenase / enoyl-CoA hydratase / 3-hydroxybutyryl-CoA epimerase: I6G56_01810.
5-Methyl-3-oxo-4-hexenoyl-CoA <=> 3-Methylcrotonyl-CoA. 5-Methyl-3-oxo-4-hexenoyl-CoA + CoA <=> 3-Methylcrotonyl-CoA + Acetyl-CoA (R08095, EC 2.3.1.16). Catalysed by acetyl-CoA acyltransferase: I6G56_12450, I6G56_04440.
(S)-Mandelate <=> (R)-Mandelate (R03791, EC 5.1.2.2). Catalysed by mandelate racemase: I6G56_04875.
4-Hydroxyphenylglyoxylate <=> 4-Hydroxybenzaldehyde. 4-Hydroxyphenylglyoxylate <=> 4-Hydroxybenzaldehyde + CO2 (R02672, EC 4.1.1.7). Catalysed by benzoylformate decarboxylase: I6G56_05275.
(S)-4-Hydroxymandelate <=> (R)-4-Hydroxymandelate (R04161, EC 5.1.2.2). Catalysed by mandelate racemase: I6G56_04875.
2-Aminoethylphosphonate <=> Phosphonoacetaldehyde. 2-Aminoethylphosphonate + Pyruvate <=> Phosphonoacetaldehyde + L-Alanine (R04152, EC 2.6.1.37). Catalysed by 2-aminoethylphosphonate-pyruvate transaminase: I6G56_25505, I6G56_31130.
O-Phospho-L-serine <=> 3-Phosphonooxypyruvate. O-Phospho-L-serine + 2-Oxoglutarate <=> 3-Phosphonooxypyruvate + L-Glutamate (R04173, EC 2.6.1.52). Catalysed by phosphoserine aminotransferase: serC (I6G56_14950).
2,3,4,5-Tetrahydrodipicolinate <=> (2S,4S)-4-Hydroxy-2,3,4,5-tetrahydrodipicolinate. 2,3,4,5-Tetrahydrodipicolinate + NAD+ + H2O <=> (2S,4S)-4-Hydroxy-2,3,4,5-tetrahydrodipicolinate + NADH + H+ (R04198, EC 1.17.1.8). Catalysed by 4-hydroxy-tetrahydrodipicolinate reductase: dapB (I6G56_17370).
2,3,4,5-Tetrahydrodipicolinate <=> (2S,4S)-4-Hydroxy-2,3,4,5-tetrahydrodipicolinate. 2,3,4,5-Tetrahydrodipicolinate + NADP+ + H2O <=> (2S,4S)-4-Hydroxy-2,3,4,5-tetrahydrodipicolinate + NADPH + H+ (R04199, EC 1.17.1.8). Catalysed by 4-hydroxy-tetrahydrodipicolinate reductase: dapB.
3-Chloro-cis,cis-muconate <=> Protoanemonin. 3-Chloro-cis,cis-muconate <=> Protoanemonin + Hydrochloric acid + CO2 (R05390, EC 5.5.1.1). Catalysed by muconate cycloisomerase: I6G56_27460.
Protoanemonin <=> cis-Acetylacrylate. Protoanemonin + H2O <=> cis-Acetylacrylate (R05510, EC 3.1.1.45). Catalysed by carboxymethylenebutenolidase: I6G56_19425, I6G56_26410.
2,3,4,5-Tetrahydrodipicolinate <=> N-Succinyl-2-L-amino-6-oxoheptanedioate. Succinyl-CoA + 2,3,4,5-Tetrahydrodipicolinate + H2O <=> CoA + N-Succinyl-2-L-amino-6-oxoheptanedioate (R04365, EC 2.3.1.117). Catalysed by 2,3,4,5-tetrahydropyridine-2,6-dicarboxylate N-succinyltransferase: dapD (I6G56_13095).
N-Succinyl-LL-2,6-diaminoheptanedioate <=> N-Succinyl-2-L-amino-6-oxoheptanedioate. N-Succinyl-LL-2,6-diaminoheptanedioate + 2-Oxoglutarate <=> N-Succinyl-2-L-amino-6-oxoheptanedioate + L-Glutamate (R04475, EC 2.6.1.17). Catalysed by acetylornithine/N-succinyldiaminopimelate aminotransferase: I6G56_05735; N-succinyldiaminopimelate aminotransferase: I6G56_13090.
cis-4-Carboxymethylenebut-2-en-4-olide <=> 2-Maleylacetate. cis-4-Carboxymethylenebut-2-en-4-olide + H2O <=> 2-Maleylacetate (R03893, EC 3.1.1.45). Catalysed by carboxymethylenebutenolidase: I6G56_19425, I6G56_26410.
Chloroacetaldehyde <=> Chloroacetic acid. Chloroacetaldehyde + NAD+ + H2O <=> Chloroacetic acid + NADH + H+ (R05286, EC 1.2.1.3). Catalysed by aldehyde dehydrogenase (NAD+): I6G56_06150, I6G56_11680.
Chloroacetic acid <=> Glycolate. Chloroacetic acid + H2O <=> Glycolate + Hydrochloric acid (R05287, EC 3.8.1.2, 3.8.1.3). Catalysed by 2-haloacid dehalogenase: I6G56_13200, I6G56_27345; haloacetate dehalogenase: I6G56_03095.
4-Methylmuconolactone <=> 3-Methyl-cis,cis-hexadienedioate (R05300, EC 5.5.1.1). Catalysed by muconate cycloisomerase: I6G56_27460.
trans-3-Chloro-2-propene-1-ol <=> trans-3-Chloroallyl aldehyde. trans-3-Chloro-2-propene-1-ol + NAD+ <=> trans-3-Chloroallyl aldehyde + NADH + H+ (R05233, EC 1.1.1.1). Catalysed by S-(hydroxymethyl)glutathione dehydrogenase / alcohol dehydrogenase: I6G56_05165; alcohol dehydrogenase, propanol-preferring: I6G56_27605, adhP.
trans-3-Chloroallyl aldehyde <=> trans-3-Chloroacrylic acid. trans-3-Chloroallyl aldehyde + H2O <=> trans-3-Chloroacrylic acid + 2 H+ (R05237, EC 1.2.1.3). Catalysed by aldehyde dehydrogenase (NAD+): I6G56_06150, I6G56_11680.
cis-3-Chloro-2-propene-1-ol <=> cis-3-Chloroallyl aldehyde. cis-3-Chloro-2-propene-1-ol + NAD+ <=> cis-3-Chloroallyl aldehyde + NADH + H+ (R05234, EC 1.1.1.1). Catalysed by S-(hydroxymethyl)glutathione dehydrogenase / alcohol dehydrogenase: I6G56_05165; alcohol dehydrogenase, propanol-preferring: I6G56_27605, adhP.
cis-3-Chloroallyl aldehyde <=> cis-3-Chloroacrylic acid. cis-3-Chloroallyl aldehyde + H2O <=> cis-3-Chloroacrylic acid + 2 H+ (R05238, EC 1.2.1.3). Catalysed by aldehyde dehydrogenase (NAD+): I6G56_06150, I6G56_11680.
Phenylacetaldehyde <=> Phenylacetic acid. Phenylacetaldehyde + NAD+ + H2O <=> Phenylacetic acid + NADH + H+ (R02536, EC 1.2.1.39). Catalysed by phenylacetaldehyde dehydrogenase: I6G56_01750, I6G56_23640.
Benzoylacetyl-CoA <=> Benzoyl-CoA. Benzoylacetyl-CoA + CoA <=> Benzoyl-CoA + Acetyl-CoA (R05506, EC 2.3.1.16). Catalysed by acetyl-CoA acyltransferase: I6G56_12450, I6G56_04440.
3-(3-Hydroxyphenyl)propanoic acid <=> 3-(2,3-Dihydroxyphenyl)propanoate. 3-(3-Hydroxyphenyl)propanoic acid + Oxygen + NADH + H+ <=> 3-(2,3-Dihydroxyphenyl)propanoate + H2O + NAD+ (R06786, EC 1.14.13.127). Catalysed by 3-(3-hydroxy-phenyl)propionate hydroxylase: I6G56_07570, I6G56_16365.
Phenylpropanoate <=> cis-3-(Carboxy-ethyl)-3,5-cyclo-hexadiene-1,2-diol. Phenylpropanoate + Oxygen + NADH + H+ <=> cis-3-(Carboxy-ethyl)-3,5-cyclo-hexadiene-1,2-diol + NAD+ (R06782, EC 1.14.12.19). Catalysed by 3-phenylpropionate/trans-cinnamate dioxygenase ferredoxin reductase component: I6G56_23450; 3-phenylpropionate/trans-cinnamate dioxygenase ferredoxin component: I6G56_23510.
4-Chlorocatechol <=> 3-Chloro-cis,cis-muconate. 4-Chlorocatechol + Oxygen <=> 3-Chloro-cis,cis-muconate (R04258, EC 1.13.11.1). Catalysed by catechol 1,2-dioxygenase: catA.
cis-2-Chloro-4-carboxymethylenebut-2-en-1,4-olide <=> 2-Chloromaleylacetate. cis-2-Chloro-4-carboxymethylenebut-2-en-1,4-olide + H2O <=> 2-Chloromaleylacetate (R05511, EC 3.1.1.45). Catalysed by carboxymethylenebutenolidase: I6G56_19425, I6G56_26410.
trans-4-Carboxymethylenebut-2-en-4-olide <=> 2-Maleylacetate. trans-4-Carboxymethylenebut-2-en-4-olide + H2O <=> 2-Maleylacetate (R06838, EC 3.1.1.45). Catalysed by carboxymethylenebutenolidase: I6G56_19425, I6G56_26410.
Ferulate <=> Feruloyl-CoA. Ferulate + CoA + ATP <=> Feruloyl-CoA + Products of ATP breakdown (R05744, EC 6.2.1.34). Catalysed by trans-feruloyl-CoA synthase: I6G56_00140, I6G56_19985.
N-Cyclohexylformamide <=> Cyclohexyl isocyanide. N-Cyclohexylformamide <=> Cyclohexyl isocyanide + H2O (R05771, EC 4.2.1.103). Catalysed by cyclohexyl-isocyanide hydratase: I6G56_27295.
2,5-Dichloro-carboxymethylenebut-2-en-4-olide <=> 2,5-Dichloro-4-oxohex-2-enedioate. 2,5-Dichloro-carboxymethylenebut-2-en-4-olide + H2O <=> 2,5-Dichloro-4-oxohex-2-enedioate (R06835, EC 3.1.1.45). Catalysed by carboxymethylenebutenolidase: I6G56_19425, I6G56_26410.
4-Hydroxyphenacyl alcohol <=> 4-Hydroxybenzoate. 4-Hydroxyphenacyl alcohol + Oxygen <=> 4-Hydroxybenzoate + Formate (R01305, EC 1.13.11.41). Catalysed by 2,4'-dihydroxyacetophenone dioxygenase: I6G56_24310.
1-Hydroxymethylnaphthalene <=> 1-Naphthaldehyde. 1-Hydroxymethylnaphthalene + NAD+ <=> 1-Naphthaldehyde + NADH + H+ (R06917, EC 1.1.1.1). Catalysed by S-(hydroxymethyl)glutathione dehydrogenase / alcohol dehydrogenase: I6G56_05165; alcohol dehydrogenase, propanol-preferring: I6G56_27605, adhP.
(2-Naphthyl)methanol <=> 2-Naphthaldehyde. (2-Naphthyl)methanol + NAD+ <=> 2-Naphthaldehyde + NADH + H+ (R06927, EC 1.1.1.1). Catalysed by S-(hydroxymethyl)glutathione dehydrogenase / alcohol dehydrogenase: I6G56_05165; alcohol dehydrogenase, propanol-preferring: I6G56_27605, adhP.
2-Phenylacetamide <=> Phenylacetic acid. 2-Phenylacetamide + H2O <=> Phenylacetic acid + Ammonia (R02540, EC 3.5.1.4). Catalysed by amidase: I6G56_06975, I6G56_19430, I6G56_23390, I6G56_23425, I6G56_32380.
Phenylacetonitrile <=> Phenylacetic acid. Phenylacetonitrile + 2 H2O <=> Phenylacetic acid + Ammonia (R07855, EC 3.5.5.1). Catalysed by nitrilase: I6G56_18495.
alpha-Oxo-benzeneacetic acid <=> Benzaldehyde. alpha-Oxo-benzeneacetic acid <=> Benzaldehyde + CO2 (R01764, EC 4.1.1.7). Catalysed by benzoylformate decarboxylase: I6G56_05275.
Thiobenzamide <=> Thiobenzamide S-oxide. Thiobenzamide + Oxygen + NADPH + H+ <=> Thiobenzamide S-oxide + NADP+ + H2O (R07836, EC 1.14.13.-). Catalysed by monooxygenase: I6G56_27850.
Thiobenzamide S-oxide <=> Thiobenzamide S,S-dioxide. Thiobenzamide S-oxide + NADPH + H+ + Oxygen <=> Thiobenzamide S,S-dioxide + NADP+ + H2O (R07837, EC 1.14.13.-). Catalysed by monooxygenase: I6G56_27850.
Benzonitrile <=> Benzoate. Benzonitrile + 2 H2O <=> Benzoate + Ammonia (R05591, EC 3.5.5.1). Catalysed by nitrilase: I6G56_18495.
Benzamide <=> Benzoate. Benzamide + H2O <=> Benzoate + Ammonia (R05590, EC 3.5.1.4). Catalysed by amidase: I6G56_06975, I6G56_19430, I6G56_23390, I6G56_23425, I6G56_32380.
Links (R)-(+)-Citronellal and Citronellate. (R)-(+)-Citronellal + NAD+ + H2O <=> Citronellate + NADH + H+ (R08087, EC 1.2.1.-). Catalysed by citronellol/citronellal dehydrogenase: I6G56_28255.
Citronellyl-CoA <=> Geranoyl-CoA. Citronellyl-CoA + Acceptor <=> Geranoyl-CoA + Reduced acceptor (R08089, EC 1.3.99.-). Catalysed by citronellyl-CoA dehydrogenase: I6G56_28265.
Links (S)-(-)-Citronellal and Citronellate. (S)-(-)-Citronellal + NAD+ + H2O <=> Citronellate + NADH + H+ (R08096, EC 1.2.1.-). Catalysed by citronellol/citronellal dehydrogenase: I6G56_28255.
2-Fluorobenzoate <=> 2-Fluorocyclohexadiene-cis,cis-1,2-diol-1-carboxylate. 2-Fluorobenzoate + NADH + H+ + Oxygen <=> 2-Fluorocyclohexadiene-cis,cis-1,2-diol-1-carboxylate + NAD+ (R08100, EC 1.14.12.10). Catalysed by benzoate/toluate 1,2-dioxygenase subunit alpha: benA; benzoate/toluate 1,2-dioxygenase subunit beta: benB; benzoate/toluate 1,2-dioxygenase reductase component: I6G56_27545.
2-Fluorobenzoate <=> 6-Fluorocyclohexadiene-cis,cis-1,2-diol-1-carboxylate. 2-Fluorobenzoate + NADH + H+ + Oxygen <=> 6-Fluorocyclohexadiene-cis,cis-1,2-diol-1-carboxylate + NAD+ (R08101, EC 1.14.12.10). Catalysed by benzoate/toluate 1,2-dioxygenase subunit alpha: benA; benzoate/toluate 1,2-dioxygenase subunit beta: benB; benzoate/toluate 1,2-dioxygenase reductase component: I6G56_27545.
3-Fluorocatechol <=> 2-Fluoro-cis,cis-muconate. 3-Fluorocatechol + Oxygen <=> 2-Fluoro-cis,cis-muconate (R08114, EC 1.13.11.1). Catalysed by catechol 1,2-dioxygenase: catA.
5-Fluoromuconolactone <=> 2-Maleylacetate. 5-Fluoromuconolactone + H2O <=> 2-Maleylacetate + Hydrofluoric acid (R08120, EC 3.1.1.45). Catalysed by carboxymethylenebutenolidase: I6G56_19425, I6G56_26410.
4-Fluorocatechol <=> 3-Fluoro-cis,cis-muconate. 4-Fluorocatechol + Oxygen <=> 3-Fluoro-cis,cis-muconate (R08115, EC 1.13.11.1). Catalysed by catechol 1,2-dioxygenase: catA.
3-Fluoro-cis,cis-muconate <=> 4-Fluoromuconolactone (R08116, EC 5.5.1.1). Catalysed by muconate cycloisomerase: I6G56_27460.
4-Fluoromuconolactone <=> 2-Maleylacetate. 4-Fluoromuconolactone + H2O <=> 2-Maleylacetate + Hydrofluoric acid (R08121, EC 3.1.1.45). Catalysed by carboxymethylenebutenolidase: I6G56_19425, I6G56_26410.
3-Fluorobenzoate <=> 3-Fluorocyclohexadiene-cis,cis-1,2-diol-1-carboxylate. 3-Fluorobenzoate + NADH + Oxygen + H+ <=> 3-Fluorocyclohexadiene-cis,cis-1,2-diol-1-carboxylate + NAD+ (R08108, EC 1.14.12.10). Catalysed by benzoate/toluate 1,2-dioxygenase subunit alpha: benA; benzoate/toluate 1,2-dioxygenase subunit beta: benB; benzoate/toluate 1,2-dioxygenase reductase component: I6G56_27545.
3-Fluorocyclohexadiene-cis,cis-1,2-diol-1-carboxylate <=> 3-Fluorocatechol. 3-Fluorocyclohexadiene-cis,cis-1,2-diol-1-carboxylate + NAD+ <=> 3-Fluorocatechol + NADH + CO2 + H+ (R08111, EC 1.3.1.25). Catalysed by dihydroxycyclohexadiene carboxylate dehydrogenase: I6G56_27550.
3-Fluorobenzoate <=> 5-Fluorocyclohexadiene-cis,cis-1,2-diol-1-carboxylate. 3-Fluorobenzoate + NADH + H+ + Oxygen <=> 5-Fluorocyclohexadiene-cis,cis-1,2-diol-1-carboxylate + NAD+ (R08109, EC 1.14.12.10). Catalysed by benzoate/toluate 1,2-dioxygenase subunit alpha: benA; benzoate/toluate 1,2-dioxygenase subunit beta: benB; benzoate/toluate 1,2-dioxygenase reductase component: I6G56_27545.
5-Fluorocyclohexadiene-cis,cis-1,2-diol-1-carboxylate <=> 4-Fluorocatechol. 5-Fluorocyclohexadiene-cis,cis-1,2-diol-1-carboxylate + NAD+ <=> 4-Fluorocatechol + NADH + CO2 + H+ (R08112, EC 1.3.1.25). Catalysed by dihydroxycyclohexadiene carboxylate dehydrogenase: I6G56_27550.
4-Fluorobenzoate <=> 4-Fluorocyclohexadiene-cis,cis-1,2-diol-1-carboxylate. 4-Fluorobenzoate + NADH + H+ + Oxygen <=> 4-Fluorocyclohexadiene-cis,cis-1,2-diol-1-carboxylate + NAD+ (R08110, EC 1.14.12.10). Catalysed by benzoate/toluate 1,2-dioxygenase subunit alpha: benA; benzoate/toluate 1,2-dioxygenase subunit beta: benB; benzoate/toluate 1,2-dioxygenase reductase component: I6G56_27545.
4-Fluorocyclohexadiene-cis,cis-1,2-diol-1-carboxylate <=> 4-Fluorocatechol. 4-Fluorocyclohexadiene-cis,cis-1,2-diol-1-carboxylate + NAD+ <=> 4-Fluorocatechol + NADH + CO2 + H+ (R08113, EC 1.3.1.25). Catalysed by dihydroxycyclohexadiene carboxylate dehydrogenase: I6G56_27550.
L-Fucono-1,5-lactone <=> L-Fuconate. L-Fucono-1,5-lactone + H2O <=> L-Fuconate (R10689, EC 3.1.1.120). Catalysed by L-fucono-1,5-lactonase: I6G56_24025.
2-Dehydro-3-deoxy-L-fuconate <=> 2,4-Diketo-3-deoxy-L-fuconate. 2-Dehydro-3-deoxy-L-fuconate + NAD+ <=> 2,4-Diketo-3-deoxy-L-fuconate + NADH + H+ (R10690, EC 1.1.1.434). Catalysed by 2-dehydro-3-deoxy-L-fuconate 4-dehydrogenase: I6G56_24020.
Tetrachlorocatechol <=> Tetrachloro-cis,cis-muconate. Tetrachlorocatechol + Oxygen <=> Tetrachloro-cis,cis-muconate (R09134, EC 1.13.11.1). Catalysed by catechol 1,2-dioxygenase: catA.
2,3,5-Trichlorodienelactone <=> 2,3,5-Trichloromaleylacetate. 2,3,5-Trichlorodienelactone + H2O <=> 2,3,5-Trichloromaleylacetate (R09136, EC 3.1.1.45). Catalysed by carboxymethylenebutenolidase: I6G56_19425, I6G56_26410.
3-Chloro-2-methyldienelactone <=> 3-Chloro-2-methylmaleylacetate. 3-Chloro-2-methyldienelactone + H2O <=> 3-Chloro-2-methylmaleylacetate (R09220, EC 3.1.1.45). Catalysed by carboxymethylenebutenolidase: I6G56_19425, I6G56_26410.
2-Chloro-5-methyl-cis-dienelactone <=> 2-Chloro-5-methylmaleylacetate. 2-Chloro-5-methyl-cis-dienelactone + H2O <=> 2-Chloro-5-methylmaleylacetate (R09222, EC 3.1.1.45). Catalysed by carboxymethylenebutenolidase: I6G56_19425, I6G56_26410.
1D-chiro-Inositol <=> 1-Keto-D-chiro-inositol. 1D-chiro-Inositol + NAD+ <=> 1-Keto-D-chiro-inositol + NADH + H+ (R09951, EC 1.1.1.369). Catalysed by myo-inositol 2-dehydrogenase / D-chiro-inositol 1-dehydrogenase: iolG, I6G56_09230.
Links beta-Citronellol and (R)-(+)-Citronellal. beta-Citronellol + NAD+ <=> (R)-(+)-Citronellal + NADH + H+ (R10125, EC 1.1.1.-). Catalysed by citronellol/citronellal dehydrogenase: I6G56_28255.
Links (-)-Citronellol and (S)-(-)-Citronellal. (-)-Citronellol + NAD+ <=> (S)-(-)-Citronellal + NADH + H+ (R10126, EC 1.1.1.-). Catalysed by citronellol/citronellal dehydrogenase: I6G56_28255.
Methanesulfonic acid <=> Sulfite. Methanesulfonic acid + Reduced FMN + Oxygen <=> FMN + Sulfite + H2O + Formaldehyde (R10206, EC 1.14.14.34, 1.14.14.5). Catalysed by FMN reductase: I6G56_20845, I6G56_26195; alkanesulfonate monooxygenase: ssuD (I6G56_09960), I6G56_24535.
beta-L-Fucopyranose <=> L-Fucono-1,5-lactone. beta-L-Fucopyranose + NADP+ <=> L-Fucono-1,5-lactone + NADPH + H+ (R13105, EC 1.1.1.435). Catalysed by L-fucose dehydrogenase: I6G56_24010.
3,24-Dioxocholest-4-en-26-oyl-CoA <=> 3-Oxochol-4-en-24-oyl-CoA. 3,24-Dioxocholest-4-en-26-oyl-CoA + CoA <=> 3-Oxochol-4-en-24-oyl-CoA + Propanoyl-CoA (R13467, EC 2.3.1.16). Catalysed by acetyl-CoA acyltransferase: I6G56_12450, I6G56_04440.
3,22-Dioxochol-4-en-24-oyl-CoA <=> 3-Oxopregnene-20-carboxyl-CoA. 3,22-Dioxochol-4-en-24-oyl-CoA + CoA <=> 3-Oxopregnene-20-carboxyl-CoA + Acetyl-CoA (R13471, EC 2.3.1.16). Catalysed by acetyl-CoA acyltransferase: I6G56_12450, I6G56_04440.
3-[(3aS,4S,5R,7aS)-5-Hydroxy-7a-methyl-1-oxooctahydro-1H-inden-4-yl]-3-oxopropanoyl-CoA <=> (3aS,4S,5R,7aS)-5-Hydroxy-7a-methyl-1-oxooctahydro-1H-indene-4-carboxyl-CoA + Acetyl-CoA. 3-[(3aS,4S,5R,7aS)-5-Hydroxy-7a-methyl-1-oxooctahydro-1H-inden-4-yl]-3-oxopropanoyl-CoA + CoA <=> (3aS,4S,5R,7aS)-5-Hydroxy-7a-methyl-1-oxooctahydro-1H-indene-4-carboxyl-CoA + Acetyl-CoA (R13479, EC 2.3.1.16). Catalysed by acetyl-CoA acyltransferase: I6G56_12450, I6G56_04440.
9-Carboxy-6-methyl-3,7-dioxononanoyl-CoA <=> 7-Carboxy-4-methyl-5-oxoheptanoyl-CoA. 9-Carboxy-6-methyl-3,7-dioxononanoyl-CoA + CoA <=> 7-Carboxy-4-methyl-5-oxoheptanoyl-CoA + Acetyl-CoA (R13483, EC 2.3.1.16). Catalysed by acetyl-CoA acyltransferase: I6G56_12450, I6G56_04440.

[Other genes on the map]
I6G56_01815: CoA transferase [K01796; EC 5.1.99.4]
fdx (I6G56_13615): ISC system 2Fe-2S type ferredoxin [K04755]
sfnG (I6G56_24970): dimethyl sulfone monooxygenase SfnG [K17228; EC 1.14.14.35]
I6G56_00150: p-hydroxycinnamoyl CoA hydratase/lyase [K18383; EC 4.1.2.61]
I6G56_27010: cupin domain-containing protein [K26933; EC 4.2.99.25]

The pathway described above: Microbial metabolism in diverse environments - Burkholderia humptydooensis FDAARGOS_899
KEGG pathway bhg01120

[Modules complete in this genome]
Pentose phosphate pathway (Pentose phosphate cycle) (M00004)
Pentose phosphate pathway, oxidative phase, glucose-6P => ribulose-5P (M00006)
Pentose phosphate pathway, non-oxidative phase, fructose-6P => ribose-5P (M00007)
Entner-Doudoroff pathway, glucose-6P => glyceraldehyde-3P + pyruvate (M00008)
Assimilatory sulfate reduction, sulfate => H2S (M00176)
Homoprotocatechuate degradation, homoprotocatechuate => 2-oxohept-3-enedioate (M00533)
Assimilatory nitrate reduction, nitrate => ammonia (M00531)
Dissimilatory nitrate reduction, nitrate => ammonia (M00530)
Benzoate degradation, benzoate => catechol / methylbenzoate => methylcatechol (M00551)
Anthranilate degradation, anthranilate => catechol (M00637)
Catechol ortho-cleavage, catechol => 3-oxoadipate (M00568)
Phosphate acetyltransferase-acetate kinase pathway, acetyl-CoA => acetate (M00579)
CAM (Crassulacean acid metabolism), dark (M00168)
Methylcitrate cycle (M00982)

[Related pathways]
Glycolysis / Gluconeogenesis; Citrate cycle (TCA cycle); Pentose phosphate pathway; Fructose and mannose metabolism; Ascorbate and aldarate metabolism; Purine metabolism; Glycine, serine and threonine metabolism; Lysine biosynthesis; Lysine degradation; Tyrosine metabolism; Phenylalanine metabolism; Chlorocyclohexane and chlorobenzene degradation; Benzoate degradation; Fluorobenzoate degradation; Phosphonate and phosphinate metabolism; Inositol phosphate metabolism; Pyruvate metabolism; Dioxin degradation; Xylene degradation; Toluene degradation; Chloroalkane and chloroalkene degradation; Naphthalene degradation; Aminobenzoate degradation; Glyoxylate and dicarboxylate metabolism; Styrene degradation; Methane metabolism; Carbon fixation by Calvin cycle; Other carbon fixation pathways; Vitamin B6 metabolism; Nicotinate and nicotinamide metabolism; Atrazine degradation; Limonene degradation; Pinene, camphor and geraniol degradation; Nitrogen metabolism; Sulfur metabolism; Caprolactam degradation
